Benzoate degradation in Helicobacter pylori Puno135
Subsystem of Path2Models BMID000000142771, a genome-scale metabolic model of Helicobacter pylori Puno135. It holds 2 reactions and 2 genes.
The model assigns no subsystems; reactions are grouped by the KEGG pathway of their KEGG reaction, so a group may be only a fragment of its pathway. Arrows are two-way because the pipeline did not curate directions.

- CoA + acetoacetyl-CoA(4-) ⇌ 2 acetyl-CoA(4-) in the intracellular. Acetyl-CoA:acetyl-CoA C-acetyltransferase (EC 2.3.1.16, 2.3.1.9), encoded by HPPN135_03400.
- (3E)-2-oxohex-3-enedioate ⇌ (3E)-2-oxohex-3-enedioate in the intracellular. R03966 (EC 5.3.2.-, 5.3.2.6), encoded by HPPN135_04565.

Genes: HPPN135_03400, HPPN135_04565